Cardiolipin Biosynthesis CL(i-12:0/a-25:0/18:2(9Z,11Z)/i-20:0) (SMP0050751, PW051659)

Organism: Homo sapiens
Category: Disease

Description
Cardiolipin (CL) is an important component of the inner mitochondrial membrane where it constitutes about 20% of the total lipid composition. It is essential for the optimal function of numerous enzymes that are involved in mitochondrial energy metabolism. (Wikipedia) Cardiolipin biosynthesis occurs mainly in the mitochondria, but there also exists an alternative synthesis route for CDP-diacylglycerol that takes place in the endoplasmic reticulum. This second route may supplement this pathway. All membrane-localized enzymes are coloured dark green in the image. First, dihydroxyacetone phosphate (or glycerone phosphate) from glycolysis is used by the cytosolic enzyme glycerol-3-phosphate dehydrogenase [NAD(+)] to synthesize sn-glycerol 3-phosphate. Second, the mitochondrial outer membrane enzyme glycerol-3-phosphate acyltransferase esterifies an acyl-group to the sn-1 position of sn-glycerol 3-phosphate to form 1-acyl-sn-glycerol 3-phosphate (lysophosphatidic acid or LPA). Third, the enzyme 1-acyl-sn-glycerol-3-phosphate acyltransferase converts LPA into phosphatidic acid (PA or 1,2-diacyl-sn-glycerol 3-phosphate) by esterifying an acyl-group to the sn-2 position of the glycerol backbone. PA is then transferred to the inner mitochondrial membrane to continue cardiolipin synthesis. Fourth, magnesium-dependent phosphatidate cytidylyltransferase catalyzes the conversion of PA into CDP-diacylglycerol. Fifth, CDP-diacylglycerol--glycerol-3-phosphate 3-phosphatidyltransferase synthesizes phosphatidylglycerophosphate (PGP). Sixth, phosphatidylglycerophosphatase and protein-tyrosine phosphatase dephosphorylates PGP to form phosphatidylglycerol (PG). Last, cardiolipin synthase catalyzes the synthesis of cardiolipin by transferring a phosphatidyl group from a second CDP-diacylglycerol to PG. It requires a divalent metal cation cofactor. Newly synthesized cardiolipins undergo remodeling, a process carried out by the enzyme tafazzin. A mutated tafazzin gene disrupts this post-synthetic remodeling and causes Barth syndrome (BTHS), an X-linked human disease (PMID: 16973164). BTHS patients seem to lack acyl specificity and consequently, many potential cardiolipin species can exist (PMID: 16226238).

Steps
1. NADH + Dihydroxyacetone phosphate + Hydrogen Ion => NAD + Glycerol 3-phosphate; catalyst: Glycerol-3-phosphate dehydrogenase [NAD(+)], cytoplasmic (GPD1)
2. Isododecanoyl-CoA + Glycerol 3-phosphate => Coenzyme A + LPA(i-12:0/0:0); catalyst: Glycerol-3-phosphate acyltransferase 1, mitochondrial (GPAM)
3. LPA(i-12:0/0:0) + Anteisopentacosanoyl-CoA => Coenzyme A + PA(i-12:0/a-25:0); catalyst: 1-acyl-sn-glycerol-3-phosphate acyltransferase epsilon (AGPAT5)
4. PA(i-12:0/a-25:0) + Cytidine triphosphate => CDP-DG(i-12:0/a-25:0) + Pyrophosphate; catalyst: Phosphatidate cytidylyltransferase 2 (CDS2); EC 2.7.7.41
5. CDP-DG(i-12:0/a-25:0) + Glycerol 3-phosphate => Cytidine monophosphate + PGP(i-12:0/a-25:0); catalyst: CDP-diacylglycerol--glycerol-3-phosphate 3-phosphatidyltransferase, mitochondrial (PGS1); EC 2.7.8.5
6. Water + PGP(i-12:0/a-25:0) => PG(i-12:0/a-25:0) + Phosphate; catalyst: Phosphatidylglycerophosphatase and protein-tyrosine phosphatase 1 (PTPMT1)
7. PG(i-12:0/a-25:0) + CDP-DG(18:2(9Z,11Z)/i-20:0) => Cytidine monophosphate + CL(i-12:0/a-25:0/18:2(9Z,11Z)/i-20:0); catalyst: Cardiolipin synthase (CRLS1)

Linked pathways
Glycolysis via Dihydroxyacetone phosphate

Proteins
Phosphatidate cytidylyltransferase 2 (CDS2, O95674); Cardiolipin synthase (CRLS1, Q9UJA2); CDP-diacylglycerol--glycerol-3-phosphate 3-phosphatidyltransferase, mitochondrial (PGS1, Q32NB8); Glycerol-3-phosphate acyltransferase 1, mitochondrial (GPAM, Q9HCL2); Glycerol-3-phosphate dehydrogenase [NAD(+)], cytoplasmic (GPD1, P21695); Phosphatidylglycerophosphatase and protein-tyrosine phosphatase 1 (PTPMT1, Q8WUK0); 1-acyl-sn-glycerol-3-phosphate acyltransferase epsilon (AGPAT5, Q9NUQ2)

Metabolites
Anteisopentacosanoyl-CoA; CDP-DG(18:2(9Z,11Z)/i-20:0); CDP-DG(i-12:0/a-25:0); CL(i-12:0/a-25:0/18:2(9Z,11Z)/i-20:0); Coenzyme A; Cytidine monophosphate; Cytidine triphosphate; Dihydroxyacetone phosphate; Glycerol 3-phosphate; Hydrogen Ion; Isododecanoyl-CoA; LPA(i-12:0/0:0); NAD; NADH; PA(i-12:0/a-25:0); PG(i-12:0/a-25:0); PGP(i-12:0/a-25:0); Phosphate; Pyrophosphate; Water

References
PMID 16678169, PMID 21173190, PMID 22409430, PMID 18238778, PMID 16460752, PMID 24549054, PMID 7772607, PMID 14702039, PMID 17974005